CP053697 (sDiegoMart/coralme): Lipopolysaccharide Biosynthesis / Recycling
Organism: an organism or community that the file does not name
14 reactions and 16 genes.
The model file names no subsystems; reactions are grouped by the subsystem or pathway that their identifiers have in BiGG, VMH, KEGG or MetaCyc, so a group may be only a fragment of its pathway.

1. Sedoheptulose 7-phosphate isomerase (S7PI), EC 5.3.1.28
   Sedoheptulose 7-phosphate => D-Glycero-D-manno-heptose 7-phosphate  (cytosol)
   Genes: G_PA14_57500 [HNE05_13965]

2. D-glycero-D-manno-heptose 7-phosphate kinase (GMHEPK), EC 2.7.1.167, 2.7.7.70
   ATP + D-Glycero-D-manno-heptose 7-phosphate => ADP + H+ + D-Glycero-D-manno-heptose 1,7-bisphosphate  (cytosol)
   Genes: G_PA14_66060 [HNE05_15335]

3. D-glycero-D-manno-heptose 1,7-bisphosphate phosphatase (GMHEPPA), EC 3.1.3.82, 3.1.3.83
   H2O + D-Glycero-D-manno-heptose 1,7-bisphosphate => Phosphate + D-Glycero-D-manno-heptose 1-phosphate  (cytosol)
   Genes: G_PA14_00070 [HNE05_17860]

4. D-glycero-D-manno-hepose 1-phosphate adenyltransferase (GMHEPAT), EC 2.7.7.70, 2.7.1.167
   ATP + H+ + D-Glycero-D-manno-heptose 1-phosphate => Diphosphate + ADP-D-glycero-D-manno-heptose  (cytosol)
   Genes: G_PA14_66060 [HNE05_15335]

5. ADP-D-glycero-D-manno-heptose epimerase (AGMHE), EC 5.1.3.20
   ADP-D-glycero-D-manno-heptose => ADP-L-glycero-D-manno-heptose  (cytosol)
   Genes: G_PA14_20890 [PA14_20890]

6. Undecaprenyl phosphate transport (cytoplasm to periplasm) (UDCPPtppi)
   Undecaprenyl phosphate [periplasm] => Undecaprenyl phosphate [cytosol]

7. UDP-3-O-acetylglucosamine deacetylase (UHGADA), EC 3.5.1.108
   H2O + PA_u3aga => Acetate + UDP-3-O-(3-hydroxytetradecanoyl)-D-glucosamine  (cytosol)
   Genes: G_PA14_57260 [HNE05_13865]

8. UDP-3-O-(3-hydroxymyristoyl)glucosamine acyltransferase (U23GAAT), EC 2.3.1.191
   (R)-3-Hydroxytetradecanoyl-[acyl-carrier protein] + UDP-3-O-(3-hydroxytetradecanoyl)-D-glucosamine => H+ + Acyl carrier protein + UDP-2,3-bis(3-hydroxytetradecanoyl)glucosamine  (cytosol)
   Genes: G_PA14_17180 [HNE05_03285]

9. Lipid A disaccaride synthase (LPADSS), EC 2.4.1.182
   2,3-Bis(3-hydroxytetradecanoyl)-beta-D-glucosaminyl 1-phosphate + UDP-2,3-bis(3-hydroxytetradecanoyl)glucosamine => H+ + UDP + Lipid A Disaccharide  (cytosol)
   Genes: G_PA14_17220 [HNE05_03300]

10. UDP-sugar hydrolase (USHD), EC 3.6.1.54
   H2O + UDP-2,3-bis(3-hydroxytetradecanoyl)glucosamine => 2 H+ + UMP + 2,3-Bis(3-hydroxytetradecanoyl)-beta-D-glucosaminyl 1-phosphate  (cytosol)
   Genes: G_PA14_41400 [HNE05_05970]

11. 3-deoxy -D-manno-octulosonic -acid 8-phosphate synthase (KDOPS), EC 2.5.1.55
   H2O + D-Arabinose 5-phosphate + Phosphoenolpyruvate => Phosphate + 3-Deoxy-D-manno-octulosonate 8-phosphate  (cytosol)
   Genes: G_PA14_17310 [HNE05_03330]

12. 3-deoxy-manno-octulosonate-8-phosphatase (KDOPP), EC 3.1.3.45
   H2O + 3-Deoxy-D-manno-octulosonate 8-phosphate => Phosphate + 3-Deoxy-D-manno-2-octulosonate  (cytosol)
   Genes: G_PA14_57900 [HNE05_01775]

13. 3-deoxy-manno-octulosonate cytidylyltransferase (KDOCT2), EC 2.7.7.38
   CTP + 3-Deoxy-D-manno-2-octulosonate => Diphosphate + CMP-3-deoxy-D-manno-octulosonate  (cytosol)
   Genes: G_PA14_25530 [HNE05_05730]

14. KDO(2)-lipid IV A transport via ABC system (periplasm to extracellular) (K2L4Aabctex), EC 3.6.3.-
   ATP [cytosol] + H2O [cytosol] + Pseudomonas aeruginosa KDO2-lipidA [periplasm] => ADP [cytosol] + Phosphate [cytosol] + H+ [cytosol] + Pseudomonas aeruginosa KDO2-lipidA [extracellular space]
   Genes: G_PA14_14510 [HNE05_02730] and G_PA14_14500 [HNE05_02725] and G_PA14_57930 [HNE05_01760] and G_PA14_57920 [HNE05_01765] and G_PA14_07770 [HNE05_20250]